# Glycine, serine and threonine metabolism - Yersinia pseudotuberculosis IP 32953 (serotype 1)
KEGG pathway ypo00260
Organism: Yersinia pseudotuberculosis IP 32953 (serotype 1) (Prokaryotes > Bacteria > Enterobacteria > Yersinia)
Genes are placed on KEGG's reference pathway by orthology. The organism may not use every step.
Class: Metabolism > Amino acid metabolism

Threonine biosynthesis, aspartate => homoserine => threonine (module M00018, complete in this genome):
Step 1: L-Aspartate => 4-Phospho-L-aspartate. ATP + L-Aspartate <=> ADP + 4-Phospho-L-aspartate (R00480, EC 2.7.2.4). Catalysed by aspartate kinase: BZ17_2948; bifunctional aspartokinase / homoserine dehydrogenase 1: BZ17_1955; bifunctional aspartokinase / homoserine dehydrogenase 2: BZ17_2490.
Step 2: 4-Phospho-L-aspartate => L-Aspartate 4-semialdehyde. L-Aspartate 4-semialdehyde + Orthophosphate + NADP+ <=> 4-Phospho-L-aspartate + NADPH + H+ (R02291, EC 1.2.1.11). Catalysed by aspartate-semialdehyde dehydrogenase: asd (BZ17_2795).
Step 3: L-Aspartate 4-semialdehyde <=> L-Homoserine. L-Homoserine + NAD+ <=> L-Aspartate 4-semialdehyde + NADH + H+ (R01773, EC 1.1.1.3). Catalysed by bifunctional aspartokinase / homoserine dehydrogenase 1: BZ17_1955; bifunctional aspartokinase / homoserine dehydrogenase 2: BZ17_2490. Alternatively: L-Homoserine + NADP+ <=> L-Aspartate 4-semialdehyde + NADPH + H+ (R01775, EC 1.1.1.3). Catalysed by bifunctional aspartokinase / homoserine dehydrogenase 1: BZ17_1955; bifunctional aspartokinase / homoserine dehydrogenase 2: BZ17_2490.
Step 4: L-Homoserine => O-Phospho-L-homoserine. ATP + L-Homoserine <=> ADP + O-Phospho-L-homoserine (R01771, EC 2.7.1.39). Catalysed by homoserine kinase: thrB (BZ17_1954).
Step 5: O-Phospho-L-homoserine => L-Threonine. O-Phospho-L-homoserine + H2O <=> L-Threonine + Orthophosphate (R01466, EC 4.2.3.1). Catalysed by threonine synthase: thrC (BZ17_1953).

Serine biosynthesis, glycerate-3P => serine (module M00020, complete in this genome):
Step 1: 3-Phospho-D-glycerate <=> 3-Phosphonooxypyruvate. 3-Phospho-D-glycerate + NAD+ <=> 3-Phosphonooxypyruvate + NADH + H+ (R01513, EC 1.1.1.95). Catalysed by D-3-phosphoglycerate dehydrogenase / 2-oxoglutarate reductase: BZ17_1201, serA (BZ17_3422).
Step 2: 3-Phosphonooxypyruvate <=> O-Phospho-L-serine. O-Phospho-L-serine + 2-Oxoglutarate <=> 3-Phosphonooxypyruvate + L-Glutamate (R04173, EC 2.6.1.52). Catalysed by phosphoserine aminotransferase: serC (BZ17_1104).
Step 3: O-Phospho-L-serine => L-Serine. O-Phospho-L-serine + H2O <=> L-Serine + Orthophosphate (R00582, EC 3.1.3.3). Catalysed by phosphoserine phosphatase: serB (BZ17_1973).

Betaine biosynthesis, choline => betaine (module M00555, complete in this genome):
Step 1: Choline => Betaine aldehyde. Choline + Acceptor <=> Betaine aldehyde + Reduced acceptor (R01025, EC 1.1.99.1). Catalysed by choline dehydrogenase: betA (BZ17_1332).
Step 2: Betaine aldehyde => Betaine. Betaine aldehyde + NAD+ + H2O <=> Betaine + NADH + 2 H+ (R02565, EC 1.2.1.8). Catalysed by betaine-aldehyde dehydrogenase: betB (BZ17_1331). Alternatively: Betaine aldehyde + NADP+ + H2O <=> Betaine + NADPH + 2 H+ (R02566, EC 1.2.1.8). Catalysed by betaine-aldehyde dehydrogenase: betB.

Glycine cleavage system (module M00621, complete in this genome):
Step 1: Glycine + Lipoylprotein <=> [Protein]-S8-aminomethyldihydrolipoyllysine + CO2 (R03425, EC 1.4.4.2). Catalysed by glycine cleavage system P protein (glycine dehydrogenase): gcvP (BZ17_3431).
Step 2: [Protein]-S8-aminomethyldihydrolipoyllysine + Tetrahydrofolate <=> Dihydrolipoylprotein + 5,10-Methylenetetrahydrofolate + Ammonia (R04125, EC 2.1.2.10). Catalysed by glycine cleavage system T protein (aminomethyltransferase): gcvT (BZ17_3429).
Step 3: Dihydrolipoylprotein => Lipoylprotein. Dihydrolipoylprotein + NAD+ <=> Lipoylprotein + NADH + H+ (R03815, EC 1.8.1.4). Catalysed by dihydrolipoyl dehydrogenase: lpdA (BZ17_1840), BZ17_2478.
Step 4: From the substrate of step 2: Glycine + Tetrahydrofolate => Ammonia + 5,10-Methylenetetrahydrofolate. Glycine + Tetrahydrofolate + NAD+ <=> 5,10-Methylenetetrahydrofolate + Ammonia + CO2 + NADH + H+ (R01221, EC 1.4.1.27). Catalysed by glycine cleavage system P protein (glycine dehydrogenase): gcvP; dihydrolipoyl dehydrogenase: lpdA, BZ17_2478; glycine cleavage system T protein (aminomethyltransferase): gcvT; glycine cleavage system H protein: gcvH (BZ17_3430).

Further reactions:
  Glycine <=> L-Serine. 5,10-Methylenetetrahydrofolate + Glycine + H2O <=> Tetrahydrofolate + L-Serine (R00945, EC 2.1.2.1). Catalysed by glycine hydroxymethyltransferase: BZ17_3763.
  L-Serine => Pyruvate. L-Serine <=> Pyruvate + Ammonia (R00220, EC 4.3.1.17, 4.3.1.19). Catalysed by L-serine dehydratase: BZ17_855; threonine dehydratase: ilvA (BZ17_2452), BZ17_2680.
  L-Threonine <=> Glycine. L-Threonine <=> Glycine + Acetaldehyde (R00751, EC 4.1.2.48). Catalysed by threonine aldolase: ltaE (BZ17_1136).
  Glycine <=> L-2-Amino-3-oxobutanoic acid. Acetyl-CoA + Glycine <=> CoA + L-2-Amino-3-oxobutanoic acid (R00371, EC 2.3.1.29). Catalysed by glycine C-acetyltransferase: kbl (BZ17_2539).
  Glycine <=> L-Allothreonine. L-Allothreonine <=> Glycine + Acetaldehyde (R06171, EC 4.1.2.48). Catalysed by threonine aldolase: ltaE.
  L-Allothreonine => L-2-Amino-3-oxobutanoic acid. L-Allothreonine + NADP+ <=> L-2-Amino-3-oxobutanoic acid + NADPH + H+ (R10851, EC 1.1.1.381). Catalysed by 3-hydroxy acid dehydrogenase / malonic semialdehyde reductase: ydfG (BZ17_265).
  L-Threonine => 2-Oxobutanoate. L-Threonine <=> 2-Oxobutanoate + Ammonia (R00996, EC 4.3.1.19). Catalysed by threonine dehydratase: ilvA, BZ17_2680.
  L-Threonine => L-2-Amino-3-oxobutanoic acid. L-Threonine + NAD+ <=> L-2-Amino-3-oxobutanoic acid + NADH + H+ (R01465, EC 1.1.1.103). Catalysed by threonine 3-dehydrogenase: tdh (BZ17_2538).
  L-Serine <=> D-Serine (R00589, EC 5.1.1.10). Catalysed by amino-acid racemase: BZ17_4014; amino-acid racemase: alr (BZ17_61).
  L-Serine => Phosphatidylserine. CDP-diacylglycerol + L-Serine <=> CMP + Phosphatidylserine (R01800, EC 2.7.8.8). Catalysed by CDP-diacylglycerol---serine O-phosphatidyltransferase: pssA (BZ17_1695).
  L-Serine => L-Tryptophan. L-Serine + Indoleglycerol phosphate <=> L-Tryptophan + D-Glyceraldehyde 3-phosphate + H2O (R02722, EC 4.2.1.20). Catalysed by tryptophan synthase alpha chain: trpA (BZ17_337); tryptophan synthase beta chain: trpB (BZ17_336).
  D-Glycerate <=> Hydroxypyruvate. D-Glycerate + NAD+ <=> Hydroxypyruvate + NADH + H+ (R01388, EC 1.1.1.81). Catalysed by glyoxylate/hydroxypyruvate/2-ketogluconate reductase: BZ17_2671.
  D-Glycerate <=> Hydroxypyruvate. D-Glycerate + NADP+ <=> Hydroxypyruvate + NADPH + H+ (R01392, EC 1.1.1.79, 1.1.1.81). Catalysed by glyoxylate/hydroxypyruvate/2-ketogluconate reductase: BZ17_2671.
  D-Glycerate => 2-Phospho-D-glycerate. D-Glycerate + ATP <=> 2-Phospho-D-glycerate + ADP (R08572, EC 2.7.1.165). Catalysed by glycerate 2-kinase: BZ17_2764.
  2-Phospho-D-glycerate <=> 3-Phospho-D-glycerate (R01518, EC 5.4.2.11, 5.4.2.12). Catalysed by 2,3-bisphosphoglycerate-dependent phosphoglycerate mutase: gpmA (BZ17_1363); 2,3-bisphosphoglycerate-independent phosphoglycerate mutase: gpmI (BZ17_2535); 2,3-bisphosphoglycerate-dependent phosphoglycerate mutase: BZ17_1960.

Modules complete in this genome:
  Serine biosynthesis, glycerate-3P => serine (M00020)
  Threonine biosynthesis, aspartate => homoserine => threonine (M00018)
  Betaine biosynthesis, choline => betaine (M00555)
  Glycine cleavage system (M00621)
